A KEGG organism pathway
Organism: Bacillus cereus Q1 (Prokaryotes > Bacteria > Bacilli > Bacillus)
Genes are placed on KEGG's reference pathway by orthology. The organism may not use every step.

Genes
BCQ_5024: glycosyl transferase, group 4 family protein [K02851; EC 2.7.8.33, 2.7.8.35]
algI (BCQ_0976): alginate O-acetyltransferase [K19294]
BCQ_0977: alginate O-acetyltransferase, putative [K19294]
cysE (BCQ_0102): serine O-acetyltransferase [K00640; EC 2.3.1.30]
epsE (BCQ_5111): sugar transferase; probable phospho-glucosyltransferase [K16566]

This pathway is Exopolysaccharide biosynthesis - Bacillus cereus Q1.
KEGG pathway bcq00543
Class: Metabolism > Glycan biosynthesis and metabolism

Extracellular polysaccharides or exopolysaccharides (EPS) are diverse macromolecules synthesized by microorganisms and secreted into the surrounding environment. Major parts of biofilms for bacterial communities are formed by exopolysaccharides, such as colonic acid, alginate, Psl polysaccharide, poly-N-acetyl-glucosamine and vibrio polysaccharide. Other examples of EPSs include amylovoran and stewartan in plant-pathogenic bacteria, as well as industrially used xanthan.
